AGORA2 Enterococcus faecalis ERV85: Fatty acid synthesis
Organism: Enterococcus faecalis ERV85
117 reactions and 7 genes.

1. 2-methylpropionyl-ACPmalonyl-[acyl-carrier-protein] C-acyltransferase (decarboxylating), EC 2.3.1.41
   2-methylpropionyl-ACP,isobutyryl-ACP + H+ + Malonyl-[acyl-carrier protein] -> 4-methyl-3-oxo-pentanoyl-ACP + acyl carrier protein + CO2  (cytosol)
   Genes: (HMPREF1342_RS14100 or HMPREF1342_RS08580) and HMPREF1342_RS08555
   MetaNetX MNXR47568

2. 4-methyl-3-oxo-pentanoyl-ACPNADP+ oxidoreductase, EC 1.1.1.100
   4-methyl-3-oxo-pentanoyl-ACP + H+ + NADPH <-> 4-methyl-3-hydroxy-pentanoyl-ACP + NADP+  (cytosol)
   Genes: HMPREF1342_RS08575
   MetaNetX MNXR27684

3. 3-methylbutanoyl-ACPmalonyl-[acyl-carrier-protein] C-acyltransferase (decarboxylating), EC 2.3.1.41
   3-methylbutanoyl-ACP,isovaleryl-ACP + H+ + Malonyl-[acyl-carrier protein] -> 5-methyl-3-oxo-hexanoyl-ACP + acyl carrier protein + CO2  (cytosol)
   Genes: (HMPREF1342_RS08580 or HMPREF1342_RS14100) and HMPREF1342_RS08555
   MetaNetX MNXR47561

4. 5-methyl-3-oxo-hexanoyl-ACPNADP+ oxidoreductase, EC 1.1.1.100
   5-methyl-3-oxo-hexanoyl-ACP + H+ + NADPH <-> 5-methyl-3-hydroxy-hexanoyl-ACP + NADP+  (cytosol)
   Genes: HMPREF1342_RS08575
   MetaNetX MNXR27659

5. 5-methyl-3-hydroxy-hexanoyl-ACP hydro-lyase, EC 4.2.1.59
   5-methyl-3-hydroxy-hexanoyl-ACP -> 5-methyl-trans-hex-2-enoyl-ACP + H2O  (cytosol)
   MetaNetX MNXR27660

6. 5-methyl-trans-hex-2-enoyl-ACPNAD+ oxidoreductase (A-specific), EC 1.3.1.9
   5-methyl-trans-hex-2-enoyl-ACP + H+ + NADH -> 5-methyl-hexanoyl-ACP + NAD+  (cytosol)
   Genes: HMPREF1342_RS14105
   MetaNetX MNXR27713

7. 5-methyl-hexanoyl-ACPmalonyl-[acyl-carrier-protein] C-acyltransferase (decarboxylating), EC 2.3.1.41
   5-methyl-hexanoyl-ACP + H+ + Malonyl-[acyl-carrier protein] -> 7-methyl-3-oxo-octanoyl-ACP + acyl carrier protein + CO2  (cytosol)
   Genes: HMPREF1342_RS08555 and (HMPREF1342_RS14100 or HMPREF1342_RS08580)
   MetaNetX MNXR47562

8. 7-methyl-3-oxo-octanoyl-ACPNADP+ oxidoreductase, EC 1.1.1.100
   7-methyl-3-oxo-octanoyl-ACP + H+ + NADPH <-> 7-methyl-3-hydroxy-octanoyl-ACP + NADP+  (cytosol)
   Genes: HMPREF1342_RS08575
   MetaNetX MNXR27663

9. 7-methyl-3-hydroxy-octanoyl-ACP hydro-lyase, EC 4.2.1.59
   7-methyl-3-hydroxy-octanoyl-ACP -> 7-methyl-trans-oct-2-enoyl-ACP + H2O  (cytosol)
   MetaNetX MNXR27664

10. 7-methyl-trans-oct-2-enoyl-ACPNAD+ oxidoreductase (A-specific), EC 1.3.1.9
   7-methyl-trans-oct-2-enoyl-ACP + H+ + NADH -> 7-methyl-octanoyl-ACP + NAD+  (cytosol)
   Genes: HMPREF1342_RS14105
   MetaNetX MNXR27714

11. 7-methyl-octanoyl-ACPmalonyl-[acyl-carrier-protein] C-acyltransferase (decarboxylating), EC 2.3.1.41
   7-methyl-octanoyl-ACP + H+ + Malonyl-[acyl-carrier protein] -> 9-methyl-3-oxo-decanoyl-ACP + acyl carrier protein + CO2  (cytosol)
   Genes: (HMPREF1342_RS08580 or HMPREF1342_RS14100) and HMPREF1342_RS08555
   MetaNetX MNXR47563

12. 9-methyl-3-oxo-decanoyl-ACPNADP+ oxidoreductase, EC 1.1.1.100
   9-methyl-3-oxo-decanoyl-ACP + H+ + NADPH <-> 9-methyl-3-hydroxy-decanoyl-ACP + NADP+  (cytosol)
   Genes: HMPREF1342_RS08575
   MetaNetX MNXR27667

13. 9-methyl-3-hydroxy-decanoyl-ACP hydro-lyase, EC 4.2.1.59
   9-methyl-3-hydroxy-decanoyl-ACP -> 9-methyl-trans-dec-2-enoyl-ACP + H2O  (cytosol)
   MetaNetX MNXR27668

14. 9-methyl-trans-dec-2-enoyl-ACPNAD+ oxidoreductase (A-specific), EC 1.3.1.9
   9-methyl-trans-dec-2-enoyl-ACP + H+ + NADH -> 9-methyl-decanoyl-ACP + NAD+  (cytosol)
   Genes: HMPREF1342_RS14105
   MetaNetX MNXR27715

15. 9-methyl-decanoyl-ACPmalonyl-[acyl-carrier-protein] C-acyltransferase (decarboxylating), EC 2.3.1.41
   9-methyl-decanoyl-ACP + H+ + Malonyl-[acyl-carrier protein] -> 11-methyl-3-oxo-dodecanoyl-ACP + acyl carrier protein + CO2  (cytosol)
   Genes: (HMPREF1342_RS08580 or HMPREF1342_RS14100) and HMPREF1342_RS08555
   MetaNetX MNXR47564

16. 11-methyl-3-oxo-dodecanoyl-ACPNADP+ oxidoreductase, EC 1.1.1.100
   11-methyl-3-oxo-dodecanoyl-ACP + H+ + NADPH <-> 11-methyl-3-hydroxy-dodecanoyl-ACP + NADP+  (cytosol)
   Genes: HMPREF1342_RS08575
   MetaNetX MNXR27671

17. 11-methyl-3-hydroxy-dodecanoyl-ACP hydro-lyase, EC 4.2.1.59
   11-methyl-3-hydroxy-dodecanoyl-ACP -> 11-methyl-trans-dodec-2-enoyl-ACP + H2O  (cytosol)
   MetaNetX MNXR27672

18. 11-methyl-trans-dodec-2-enoyl-ACPNAD+ oxidoreductase (A-specific), EC 1.3.1.9
   11-methyl-trans-dodec-2-enoyl-ACP + H+ + NADH -> 11-methyl-dodecanoyl-ACP + NAD+  (cytosol)
   Genes: HMPREF1342_RS14105
   MetaNetX MNXR27716

19. 11-methyl-dodecanoyl-ACPmalonyl-[acyl-carrier-protein] C-acyltransferase (decarboxylating), EC 2.3.1.41
   11-methyl-dodecanoyl-ACP + H+ + Malonyl-[acyl-carrier protein] -> 13-methyl-3-oxo-tetra-decanoyl-ACP + acyl carrier protein + CO2  (cytosol)
   Genes: (HMPREF1342_RS14100 or HMPREF1342_RS08580) and HMPREF1342_RS08555
   MetaNetX MNXR47565

20. 13-methyl-3-oxo-tetra-decanoyl-ACPNADP+ oxidoreductase, EC 1.1.1.100
   13-methyl-3-oxo-tetra-decanoyl-ACP + H+ + NADPH <-> 13-methyl-3-hydroxy-tetra-decanoyl-ACP + NADP+  (cytosol)
   Genes: HMPREF1342_RS08575
   MetaNetX MNXR27675

21. 13-methyl-3-hydroxy-tetra-decanoyl-ACP hydro-lyase, EC 4.2.1.59
   13-methyl-3-hydroxy-tetra-decanoyl-ACP -> 13-methyl-trans-tetra-dec-2-enoyl-ACP + H2O  (cytosol)
   MetaNetX MNXR27676

22. 13-methyl-trans-tetra-dec-2-enoyl-ACPNAD+ oxidoreductase (A-specific), EC 1.3.1.9
   13-methyl-trans-tetra-dec-2-enoyl-ACP + H+ + NADH -> 13-methyl-tetra-decanoyl-ACP + NAD+  (cytosol)
   Genes: HMPREF1342_RS14105
   MetaNetX MNXR27717

23. 13-methyl-tetra-decanoyl-ACPmalonyl-[acyl-carrier-protein] C-acyltransferase (decarboxylating), EC 2.3.1.41
   13-methyl-tetra-decanoyl-ACP + H+ + Malonyl-[acyl-carrier protein] -> 15-methyl-3-oxo-hexa-decanoyl-ACP + acyl carrier protein + CO2  (cytosol)
   Genes: HMPREF1342_RS08555 and (HMPREF1342_RS08580 or HMPREF1342_RS14100)
   MetaNetX MNXR47566

24. 15-methyl-3-oxo-hexa-decanoyl-ACPNADP+ oxidoreductase, EC 1.1.1.100
   15-methyl-3-oxo-hexa-decanoyl-ACP + H+ + NADPH <-> 15-methyl-3-hydroxy-hexa-decanoyl-ACP + NADP+  (cytosol)
   Genes: HMPREF1342_RS08575
   MetaNetX MNXR27679

25. 15-methyl-3-hydroxy-hexa-decanoyl-ACP hydro-lyase, EC 4.2.1.59
   15-methyl-3-hydroxy-hexa-decanoyl-ACP -> 15-methyl-trans-hexa-dec-2-enoyl-ACP + H2O  (cytosol)
   MetaNetX MNXR27680

26. 15-methyl-trans-hexa-dec-2-enoyl-ACPNAD+ oxidoreductase (A-specific), EC 1.3.1.9
   15-methyl-trans-hexa-dec-2-enoyl-ACP + H+ + NADH -> 15-methyl-hexa-decanoyl-ACP + NAD+  (cytosol)
   Genes: HMPREF1342_RS14105
   MetaNetX MNXR27718

27. 4-methyl-3-oxo-hexanoyl-ACPmalonyl-[acyl-carrier-protein] C-acyltransferase (decarboxylating), EC 2.3.1.41
   2-methylbutanoyl-ACP,2-methylbutyryl-ACP + H+ + Malonyl-[acyl-carrier protein] -> 4-methyl-3-oxo-hexanoyl-ACP + acyl carrier protein + CO2  (cytosol)
   Genes: HMPREF1342_RS08555 and (HMPREF1342_RS08580 or HMPREF1342_RS14100)
   MetaNetX MNXR47554

28. 4-methyl-3-oxo-hexanoyl-ACPNADP+ oxidoreductase, EC 1.1.1.100
   4-methyl-3-oxo-hexanoyl-ACP + H+ + NADPH <-> 4-methyl-3-hydroxy-hexanoyl-ACP + NADP+  (cytosol)
   Genes: HMPREF1342_RS08575
   MetaNetX MNXR27634

29. 4-methyl-3-hydroxy-hexanoyl-ACP hydro-lyase, EC 4.2.1.59
   4-methyl-3-hydroxy-hexanoyl-ACP -> 4-methyl-trans-hex-2-enoyl-ACP + H2O  (cytosol)
   MetaNetX MNXR27635

30. 4-methyl-trans-hex-2-enoyl-ACPNAD+ oxidoreductase (A-specific), EC 1.3.1.9
   4-methyl-trans-hex-2-enoyl-ACP + H+ + NADH -> 4-methyl-hexanoyl-ACP + NAD+  (cytosol)
   Genes: HMPREF1342_RS14105
   MetaNetX MNXR27707

31. 4-methyl-hexanoyl-ACPmalonyl-[acyl-carrier-protein] C-acyltransferase (decarboxylating), EC 2.3.1.41
   4-methyl-hexanoyl-ACP + H+ + Malonyl-[acyl-carrier protein] -> 6-methyl-3-oxo-octanoyl-ACP + acyl carrier protein + CO2  (cytosol)
   Genes: HMPREF1342_RS08555 and (HMPREF1342_RS08580 or HMPREF1342_RS14100)
   MetaNetX MNXR47555

32. 6-methyl-3-oxo-octanoyl-ACPNADP+ oxidoreductase, EC 1.1.1.100
   6-methyl-3-oxo-octanoyl-ACP + H+ + NADPH <-> 6-methyl-3-hydroxy-octanoyl-ACP + NADP+  (cytosol)
   Genes: HMPREF1342_RS08575
   MetaNetX MNXR27638

33. 6-methyl-3-hydroxy-octanoyl-ACP hydro-lyase, EC 4.2.1.59
   6-methyl-3-hydroxy-octanoyl-ACP -> 6-methyl-trans-oct-2-enoyl-ACP + H2O  (cytosol)
   MetaNetX MNXR27639

34. 6-methyl-trans-oct-2-enoyl-ACPNAD+ oxidoreductase (A-specific), EC 1.3.1.9
   6-methyl-trans-oct-2-enoyl-ACP + H+ + NADH -> 6-methyl-octanoyl-ACP + NAD+  (cytosol)
   Genes: HMPREF1342_RS14105
   MetaNetX MNXR27708

35. 6-methyl-octanoyl-ACPmalonyl-[acyl-carrier-protein] C-acyltransferase (decarboxylating), EC 2.3.1.41
   6-methyl-octanoyl-ACP + H+ + Malonyl-[acyl-carrier protein] -> 8-methyl-3-oxo-decanoyl-ACP + acyl carrier protein + CO2  (cytosol)
   Genes: HMPREF1342_RS08555 and (HMPREF1342_RS08580 or HMPREF1342_RS14100)
   MetaNetX MNXR47556

36. 8-methyl-3-oxo-decanoyl-ACPNADP+ oxidoreductase, EC 1.1.1.100
   8-methyl-3-oxo-decanoyl-ACP + H+ + NADPH <-> 8-methyl-3-hydroxy-decanoyl-ACP + NADP+  (cytosol)
   Genes: HMPREF1342_RS08575
   MetaNetX MNXR27642

37. 8-methyl-3-hydroxy-decanoyl-ACP hydro-lyase, EC 4.2.1.59
   8-methyl-3-hydroxy-decanoyl-ACP -> 8-methyl-trans-dec-2-enoyl-ACP + H2O  (cytosol)
   MetaNetX MNXR27643

38. 8-methyl-trans-dec-2-enoyl-ACPNAD+ oxidoreductase (A-specific), EC 1.3.1.9
   8-methyl-trans-dec-2-enoyl-ACP + H+ + NADH -> 8-methyl-decanoyl-ACP + NAD+  (cytosol)
   Genes: HMPREF1342_RS14105
   MetaNetX MNXR27709

39. 8-methyl-decanoyl-ACPmalonyl-[acyl-carrier-protein] C-acyltransferase (decarboxylating), EC 2.3.1.41
   8-methyl-decanoyl-ACP + H+ + Malonyl-[acyl-carrier protein] -> 10-methyl-3-oxo-dodecanoyl-ACP + acyl carrier protein + CO2  (cytosol)
   Genes: HMPREF1342_RS08555 and (HMPREF1342_RS08580 or HMPREF1342_RS14100)
   MetaNetX MNXR47557

40. 10-methyl-3-oxo-dodecanoyl-ACPNADP+ oxidoreductase, EC 1.1.1.100
   10-methyl-3-oxo-dodecanoyl-ACP + H+ + NADPH <-> 10-methyl-3-hydroxy-dodecanoyl-ACP + NADP+  (cytosol)
   Genes: HMPREF1342_RS08575
   MetaNetX MNXR27646

41. 10-methyl-3-hydroxy-dodecanoyl-ACP hydro-lyase, EC 4.2.1.59
   10-methyl-3-hydroxy-dodecanoyl-ACP -> 10-methyl-trans-dodec-2-enoyl-ACP + H2O  (cytosol)
   MetaNetX MNXR27647

42. 10-methyl-trans-dodec-2-enoyl-ACPNAD+ oxidoreductase (A-specific), EC 1.3.1.9
   10-methyl-trans-dodec-2-enoyl-ACP + H+ + NADH -> 10-methyl-dodecanoyl-ACP + NAD+  (cytosol)
   Genes: HMPREF1342_RS14105
   MetaNetX MNXR27710

43. 10-methyl-dodecanoyl-ACPmalonyl-[acyl-carrier-protein] C-acyltransferase (decarboxylating), EC 2.3.1.41
   10-methyl-dodecanoyl-ACP + H+ + Malonyl-[acyl-carrier protein] -> 12-methyl-3-oxo-tetra-decanoyl-ACP + acyl carrier protein + CO2  (cytosol)
   Genes: (HMPREF1342_RS08580 or HMPREF1342_RS14100) and HMPREF1342_RS08555
   MetaNetX MNXR47558

44. 12-methyl-3-oxo-tetra-decanoyl-ACPNADP+ oxidoreductase, EC 1.1.1.100
   12-methyl-3-oxo-tetra-decanoyl-ACP + H+ + NADPH <-> 12-methyl-3-hydroxy-tetra-decanoyl-ACP + NADP+  (cytosol)
   Genes: HMPREF1342_RS08575
   MetaNetX MNXR27650

45. 12-methyl-3-hydroxy-tetra-decanoyl-ACP hydro-lyase, EC 4.2.1.59
   12-methyl-3-hydroxy-tetra-decanoyl-ACP -> 12-methyl-trans-tetra-dec-2-enoyl-ACP + H2O  (cytosol)
   MetaNetX MNXR27651

46. 12-methyl-trans-tetra-dec-2-enoyl-ACPNAD+ oxidoreductase (A-specific), EC 1.3.1.9
   12-methyl-trans-tetra-dec-2-enoyl-ACP + H+ + NADH -> 12-methyl-tetra-decanoyl-ACP + NAD+  (cytosol)
   Genes: HMPREF1342_RS14105
   MetaNetX MNXR27711

47. 12-methyl-tetra-decanoyl-ACPmalonyl-[acyl-carrier-protein] C-acyltransferase (decarboxylating), EC 2.3.1.41
   12-methyl-tetra-decanoyl-ACP + H+ + Malonyl-[acyl-carrier protein] -> 14-methyl-3-oxo-hexa-decanoyl-ACP + acyl carrier protein + CO2  (cytosol)
   Genes: HMPREF1342_RS08555 and (HMPREF1342_RS08580 or HMPREF1342_RS14100)
   MetaNetX MNXR47559

48. 14-methyl-3-oxo-hexa-decanoyl-ACPNADP+ oxidoreductase, EC 1.1.1.100
   14-methyl-3-oxo-hexa-decanoyl-ACP + H+ + NADPH <-> 14-methyl-3-hydroxy-hexa-decanoyl-ACP + NADP+  (cytosol)
   Genes: HMPREF1342_RS08575
   MetaNetX MNXR27654

49. 14-methyl-3-hydroxy-hexa-decanoyl-ACP hydro-lyase, EC 4.2.1.59
   14-methyl-3-hydroxy-hexa-decanoyl-ACP -> 14-methyl-trans-hexa-dec-2-enoyl-ACP + H2O  (cytosol)
   MetaNetX MNXR27655

50. 14-methyl-trans-hexa-dec-2-enoyl-ACPNAD+ oxidoreductase (A-specific), EC 1.3.1.9
   14-methyl-trans-hexa-dec-2-enoyl-ACP + H+ + NADH -> 14-methyl-hexa-decanoyl-ACP + NAD+  (cytosol)
   Genes: HMPREF1342_RS14105
   MetaNetX MNXR27712

51. 10-methyl-trans-undec-2-enoyl-ACPNAD+ oxidoreductase (A-specific), EC 1.3.1.9
   10-methyl-trans-undec-2-enoyl-ACP + H+ + NADH -> 10-methyl-undecanoyl-ACP + NAD+  (cytosol)
   Genes: HMPREF1342_RS14105
   MetaNetX MNXR27722

52. 10-methyl-undecanoyl-ACPmalonyl-[acyl-carrier-protein] C-acyltransferase (decarboxylating), EC 2.3.1.41
   10-methyl-undecanoyl-ACP + H+ + Malonyl-[acyl-carrier protein] -> 12-methyl-3-oxo-tridecanoyl-ACP + acyl carrier protein + CO2  (cytosol)
   Genes: HMPREF1342_RS08555 and (HMPREF1342_RS08580 or HMPREF1342_RS14100)
   MetaNetX MNXR47572

53. 12-methyl-3-oxo-tridecanoyl-ACPNADP+ oxidoreductase, EC 1.1.1.100
   12-methyl-3-oxo-tridecanoyl-ACP + H+ + NADPH <-> 12-methyl-3-hydroxy-tridecanoyl-ACP + NADP+  (cytosol)
   Genes: HMPREF1342_RS08575
   MetaNetX MNXR27700

54. 12-methyl-trans-tridec-2-enoyl-ACPNAD+ oxidoreductase (A-specific), EC 1.3.1.9
   12-methyl-trans-tridec-2-enoyl-ACP + H+ + NADH -> 12-methyl-tridecanoyl-ACP + NAD+  (cytosol)
   Genes: HMPREF1342_RS14105
   MetaNetX MNXR27723

55. 12-methyl-tridecanoyl-ACPmalonyl-[acyl-carrier-protein] C-acyltransferase (decarboxylating), EC 2.3.1.41
   12-methyl-tridecanoyl-ACP + H+ + Malonyl-[acyl-carrier protein] -> 14-methyl-3-oxo-pentadecanoyl-ACP + acyl carrier protein + CO2  (cytosol)
   Genes: HMPREF1342_RS08555 and (HMPREF1342_RS14100 or HMPREF1342_RS08580)
   MetaNetX MNXR47573

56. 14-methyl-3-oxo-pentadecanoyl-ACPNADP+ oxidoreductase, EC 1.1.1.100
   14-methyl-3-oxo-pentadecanoyl-ACP + H+ + NADPH <-> 14-methyl-3-hydroxy-pentadecanoyl-ACP + NADP+  (cytosol)
   Genes: HMPREF1342_RS08575
   MetaNetX MNXR27704

57. 14-methyl-trans-pentadec-2-enoyl-ACPNAD+ oxidoreductase (A-specific), EC 1.3.1.9
   14-methyl-trans-pentadec-2-enoyl-ACP + H+ + NADH -> 14-methyl-pentadecanoyl-ACP + NAD+  (cytosol)
   Genes: HMPREF1342_RS14105
   MetaNetX MNXR27724

58. 4-methyl-trans-pent-2-enoyl-ACPNAD+ oxidoreductase (A-specific), EC 1.3.1.9
   4-methyl-trans-pent-2-enoyl-ACP + H+ + NADH -> 4-methyl-pentanoyl-ACP + NAD+  (cytosol)
   Genes: HMPREF1342_RS14105
   MetaNetX MNXR27719

59. 4-methyl-pentanoyl-ACPmalonyl-[acyl-carrier-protein] C-acyltransferase (decarboxylating), EC 2.3.1.41
   4-methyl-pentanoyl-ACP + H+ + Malonyl-[acyl-carrier protein] -> 6-methyl-3-oxo-heptanoyl-ACP + acyl carrier protein + CO2  (cytosol)
   Genes: HMPREF1342_RS08555 and (HMPREF1342_RS08580 or HMPREF1342_RS14100)
   MetaNetX MNXR47569

60. 6-methyl-3-oxo-heptanoyl-ACPNADP+ oxidoreductase, EC 1.1.1.100
   6-methyl-3-oxo-heptanoyl-ACP + H+ + NADPH <-> 6-methyl-3-hydroxy-heptanoyl-ACP + NADP+  (cytosol)
   Genes: HMPREF1342_RS08575
   MetaNetX MNXR27688

61. 6-methyl-trans-hept-2-enoyl-ACPNAD+ oxidoreductase (A-specific), EC 1.3.1.9
   6-methyl-trans-hept-2-enoyl-ACP + H+ + NADH -> 6-methyl-heptanoyl-ACP + NAD+  (cytosol)
   Genes: HMPREF1342_RS14105
   MetaNetX MNXR27720

62. 6-methyl-heptanoyl-ACPmalonyl-[acyl-carrier-protein] C-acyltransferase (decarboxylating), EC 2.3.1.41
   6-methyl-heptanoyl-ACP + H+ + Malonyl-[acyl-carrier protein] -> 8-methyl-3-oxo-nonanoyl-ACP + acyl carrier protein + CO2  (cytosol)
   Genes: HMPREF1342_RS08555 and (HMPREF1342_RS14100 or HMPREF1342_RS08580)
   MetaNetX MNXR47570

63. 8-methyl-3-oxo-nonanoyl-ACPNADP+ oxidoreductase, EC 1.1.1.100
   8-methyl-3-oxo-nonanoyl-ACP + H+ + NADPH <-> 8-methyl-3-hydroxy-nonanoyl-ACP + NADP+  (cytosol)
   Genes: HMPREF1342_RS08575
   MetaNetX MNXR27692

64. 8-methyl-trans-non-2-enoyl-ACPNAD+ oxidoreductase (A-specific), EC 1.3.1.9
   8-methyl-trans-non-2-enoyl-ACP + H+ + NADH -> 8-methyl-nonanoyl-ACP + NAD+  (cytosol)
   Genes: HMPREF1342_RS14105
   MetaNetX MNXR27721

65. 8-methyl-nonanoyl-ACPmalonyl-[acyl-carrier-protein] C-acyltransferase (decarboxylating), EC 2.3.1.41
   8-methyl-nonanoyl-ACP + H+ + Malonyl-[acyl-carrier protein] -> 10-methyl-3-oxo-undecanoyl-ACP + acyl carrier protein + CO2  (cytosol)
   Genes: (HMPREF1342_RS08580 or HMPREF1342_RS14100) and HMPREF1342_RS08555
   MetaNetX MNXR47571

66. 10-methyl-3-oxo-undecanoyl-ACPNADP+ oxidoreductase, EC 1.1.1.100
   10-methyl-3-oxo-undecanoyl-ACP + H+ + NADPH <-> 10-methyl-3-hydroxy-undecanoyl-ACP + NADP+  (cytosol)
   Genes: HMPREF1342_RS08575
   MetaNetX MNXR27696

67. 3-hydroxyacyl-CoA dehydratase (3-hydroxybutanoyl-CoA), EC 4.2.1.17
   (S)-3-hydroxybutanoyl-CoA(4-) <-> crotonoyl-CoA(4-) + H2O  (cytosol)
   Genes: WP_002357164.1
   MetaNetX MNXR1863

68. 3-hydroxyacyl-CoA dehydratase (3-hydroxyisobutyryl-CoA), EC 4.2.1.17
   2-Methylprop-2-enoyl-CoA + H2O -> (S)-3-Hydroxyisobutyryl-CoA  (cytosol)
   Genes: WP_002357164.1
   MetaNetX MNXR32870

69. 3-hydroxyacyl-CoA dehydratase (3-hydroxyoctanoyl-CoA), EC 4.2.1.17
   (S)-3-Hydroxyoctanoyl-CoA <-> H2O + trans-Oct-2-enoyl-CoA  (cytosol)
   Genes: WP_002357164.1
   MetaNetX MNXR1867

70. 3-hydroxyacyl-CoA dehydratase (3-hydroxydecanoyl-CoA), EC 4.2.1.17
   (S)-3-Hydroxydecanoyl-CoA <-> trans-Dec-2-enoyl-CoA + H2O  (cytosol)
   Genes: WP_002357164.1
   MetaNetX MNXR1868

71. 3-hydroxyacyl-CoA dehydratase (3-hydroxydodecanoyl-CoA), EC 4.2.1.17
   (S)-3-Hydroxydodecanoyl-CoA <-> trans-Dodec-2-enoyl-CoA + H2O  (cytosol)
   Genes: WP_002357164.1
   MetaNetX MNXR1869

72. 3-hydroxyacyl-CoA dehydratase (3-hydroxytetradecanoyl-CoA), EC 4.2.1.17
   (S)-3-Hydroxytetradecanoyl-CoA <-> H2O + trans-Tetradec-2-enoyl-CoA  (cytosol)
   Genes: WP_002357164.1
   MetaNetX MNXR1870

73. 3-hydroxyacyl-CoA dehydratase (3-hydroxyhexadecanoyl-CoA), EC 4.2.1.17
   (S)-3-Hydroxyhexadecanoyl-CoA <-> H2O + trans-Hexadec-2-enoyl-CoA  (cytosol)
   Genes: WP_002357164.1
   MetaNetX MNXR1871

74. 2-Methylprop-2-enoyl-CoA (2-Methylbut-2-enoyl-CoA), EC 4.2.1.17
   2-methylcrotonoyl-CoA(4-) + H2O <-> (2S,3S)-3-hydroxy-2-methylbutanoyl-CoA(4-)  (cytosol)
   Genes: WP_002357164.1
   MetaNetX MNXR1873

75. Fatty-Acid- Coenzyme A Ligase (Tetradecanoate), EC 6.2.1.3
   ATP + CoA + tetradecanoate (n-C14:0) -> AMP + Diphosphate + Tetradecanoyl-CoA (n-C14:0CoA)  (cytosol)
   Genes: HMPREF1342_RS19065

76. C160 Fatty Acid Activation, EC 6.2.1.3
   ATP + CoA + Hexadecanoate (n-C16:0) -> AMP + Palmitoyl-CoA (n-C16:0CoA) + Diphosphate  (cytosol)
   Genes: HMPREF1342_RS19065

77. Fatty-Acid- Coenzyme A Ligase (Hexadecenoate)
   ATP + CoA + Hexadecenoate (n-C16:1) <-> AMP + Hexadecenoyl-CoA (n-C16:1CoA) + Diphosphate  (cytosol)
   Genes: HMPREF1342_RS19065
   MetaNetX MNXR99156

78. C180 Fatty Acid Activation, EC 6.2.1.3
   ATP + CoA + octadecanoate (n-C18:0) -> AMP + Diphosphate + Stearoyl-CoA (n-C18:0CoA)  (cytosol)
   Genes: HMPREF1342_RS19065

79. C181 Fatty Acid Activation, EC 6.2.1.3
   ATP + CoA + octadecenoate (n-C18:1) -> AMP + Octadecenoyl-CoA (n-C18:1CoA) + Diphosphate  (cytosol)
   Genes: HMPREF1342_RS19065

80. fatty-acid--CoA ligase (ANTEISO15), EC 6.2.1.3
   ATP + CoA + Fatty acid (Anteiso-C15:0) <-> fa4coa,Anteiso-C15:0 CoA Anteisopentadecanoyl-CoA + AMP + Diphosphate  (cytosol)
   Genes: HMPREF1342_RS19065
   MetaNetX MNXR27602

81. fatty-acid--CoA ligase (ANTEISO17), EC 6.2.1.3
   ATP + CoA + Fatty acid (Anteiso-C17:0) <-> fa12coa,Anteiso-C17:0 CoA Anteisoheptadecanoyl-CoA + AMP + Diphosphate  (cytosol)
   Genes: HMPREF1342_RS19065
   MetaNetX MNXR27605

82. fatty-acid--CoA ligase (ISO14), EC 6.2.1.3
   ATP + CoA + Fatty acid (Iso-C14:0) <-> AMP + fa1coa,Iso-C14:0 CoA Isotetradecanoyl-CoA + Diphosphate  (cytosol)
   Genes: HMPREF1342_RS19065
   MetaNetX MNXR27601

83. fatty-acid--CoA ligase (ISO15), EC 6.2.1.3
   ATP + CoA + Fatty acid (Iso-C15:0) <-> AMP + fa3coa,Iso-C15:0 CoA Isopentadecanoyl-CoA + Diphosphate  (cytosol)
   Genes: HMPREF1342_RS19065
   MetaNetX MNXR27603

84. fatty-acid--CoA ligase (ISO16), EC 6.2.1.3
   ATP + CoA + Fatty acid (iso-C16:0) <-> AMP + fa6coa,Iso-C16:0 CoA Isohexadecanoyl-CoA + Diphosphate  (cytosol)
   Genes: HMPREF1342_RS19065
   MetaNetX MNXR27604

85. fatty-acid--CoA ligase (ISO17), EC 6.2.1.3
   ATP + CoA + Fatty acid (Iso-C17:0) <-> AMP + fa11coa, Iso-C17:0 CoA Isoheptadecanoyl-CoA + Diphosphate  (cytosol)
   Genes: HMPREF1342_RS19065
   MetaNetX MNXR27606

86. beta-ketoacyl-ACP synthase, EC 2.3.1.41
   Acetyl-ACP + H+ + Malonyl-[acyl-carrier protein] -> acyl carrier protein + Acetoacetyl-ACP + CO2  (cytosol)
   Genes: HMPREF1342_RS08555 and (HMPREF1342_RS14100 or HMPREF1342_RS08580)
   MetaNetX MNXR83172

87. 3-oxoacyl-[acyl-carrier-protein] reductase (n-C4:0), EC 1.1.1.100
   Acetoacetyl-ACP + H+ + NADPH <-> (3R)-3-Hydroxyacyl-[acyl-carrier protein] + NADP+  (cytosol)
   Genes: HMPREF1342_RS08575
   MetaNetX MNXR74285

88. 3-hydroxyacyl-[acyl-carrier-protein] dehydratase (n-C4:0), EC 4.2.1.59
   (3R)-3-Hydroxyacyl-[acyl-carrier protein] -> But-2-enoyl-[acyl-carrier protein] + H2O  (cytosol)
   MetaNetX MNXR71008

89. enoyl-[acyl-carrier-protein] reductase (NADH) (n-C4:0), EC 1.3.1.9
   But-2-enoyl-[acyl-carrier protein] + H+ + NADH -> Butyryl-ACP (n-C4:0ACP) + NAD+  (cytosol)
   Genes: HMPREF1342_RS14105

90. 3-oxoacyl-[acyl-carrier-protein] synthase (n-C6:0), EC 2.3.1.41
   Butyryl-ACP (n-C4:0ACP) + H+ + Malonyl-[acyl-carrier protein] -> 3-Oxohexanoyl-[acyl-carrier protein] + acyl carrier protein + CO2  (cytosol)
   Genes: (HMPREF1342_RS08580 or HMPREF1342_RS14100) and HMPREF1342_RS08555
   MetaNetX MNXR81385

91. 3-oxoacyl-[acyl-carrier-protein] reductase (n-C6:0), EC 1.1.1.100
   3-Oxohexanoyl-[acyl-carrier protein] + H+ + NADPH <-> (R)-3-Hydroxyhexanoyl-[acyl-carrier protein] + NADP+  (cytosol)
   Genes: HMPREF1342_RS08575
   MetaNetX MNXR68190

92. 3-hydroxyacyl-[acyl-carrier-protein] dehydratase (n-C6:0), EC 4.2.1.59
   (R)-3-Hydroxyhexanoyl-[acyl-carrier protein] -> H2O + trans-Hex-2-enoyl-[acyl-carrier protein]  (cytosol)
   MetaNetX MNXR68177

93. enoyl-[acyl-carrier-protein] reductase (NADH) (n-C6:0), EC 1.3.1.9
   H+ + NADH + trans-Hex-2-enoyl-[acyl-carrier protein] -> Hexanoyl-ACP (n-C6:0ACP) + NAD+  (cytosol)
   Genes: HMPREF1342_RS14105
   MetaNetX MNXR68780

94. 3-oxoacyl-[acyl-carrier-protein] synthase (n-C8:0), EC 2.3.1.41
   H+ + Hexanoyl-ACP (n-C6:0ACP) + Malonyl-[acyl-carrier protein] -> 3-Oxooctanoyl-[acyl-carrier protein] + acyl carrier protein + CO2  (cytosol)
   Genes: (HMPREF1342_RS08580 or HMPREF1342_RS14100) and HMPREF1342_RS08555
   MetaNetX MNXR81386

95. 3-oxoacyl-[acyl-carrier-protein] reductase (n-C8:0), EC 1.1.1.100
   3-Oxooctanoyl-[acyl-carrier protein] + H+ + NADPH <-> (R)-3-Hydroxyoctanoyl-[acyl-carrier protein] + NADP+  (cytosol)
   Genes: HMPREF1342_RS08575
   MetaNetX MNXR68191

96. 3-hydroxyacyl-[acyl-carrier-protein] dehydratase (n-C8:0), EC 4.2.1.59
   (R)-3-Hydroxyoctanoyl-[acyl-carrier protein] -> H2O + trans-Oct-2-enoyl-[acyl-carrier protein]  (cytosol)
   MetaNetX MNXR68178

97. enoyl-[acyl-carrier-protein] reductase (NADH) (n-C8:0), EC 1.3.1.9
   H+ + NADH + trans-Oct-2-enoyl-[acyl-carrier protein] -> NAD+ + Octanoyl-ACP (n-C8:0ACP)  (cytosol)
   Genes: HMPREF1342_RS14105
   MetaNetX MNXR68782

98. 3-oxoacyl-[acyl-carrier-protein] synthase (n-C10:0), EC 2.3.1.41
   H+ + Malonyl-[acyl-carrier protein] + Octanoyl-ACP (n-C8:0ACP) -> 3-Oxodecanoyl-[acyl-carrier protein] + acyl carrier protein + CO2  (cytosol)
   Genes: HMPREF1342_RS08555 and (HMPREF1342_RS14100 or HMPREF1342_RS08580)
   MetaNetX MNXR81380

99. 3-oxoacyl-[acyl-carrier-protein] reductase (n-C10:0), EC 1.1.1.100
   3-Oxodecanoyl-[acyl-carrier protein] + H+ + NADPH <-> (R)-3-Hydroxydecanoyl-[acyl-carrier protein] + NADP+  (cytosol)
   Genes: HMPREF1342_RS08575
   MetaNetX MNXR68183

100. 3-hydroxyacyl-[acyl-carrier-protein] dehydratase (n-C10:0), EC 4.2.1.59
   (R)-3-Hydroxydecanoyl-[acyl-carrier protein] -> H2O + trans-Dec-2-enoyl-[acyl-carrier protein]  (cytosol)
   MetaNetX MNXR68167

101. enoyl-[acyl-carrier-protein] reductase (NADH) (n-C10:0), EC 1.3.1.9
   H+ + NADH + trans-Dec-2-enoyl-[acyl-carrier protein] -> Decanoyl-ACP (n-C10:0ACP) + NAD+  (cytosol)
   Genes: HMPREF1342_RS14105
   MetaNetX MNXR68768

102. 3-oxoacyl-[acyl-carrier-protein] synthase (n-C12:0), EC 2.3.1.41
   Decanoyl-ACP (n-C10:0ACP) + H+ + Malonyl-[acyl-carrier protein] -> 3-Oxododecanoyl-[acyl-carrier protein] + acyl carrier protein + CO2  (cytosol)
   Genes: HMPREF1342_RS08555 and (HMPREF1342_RS08580 or HMPREF1342_RS14100)
   MetaNetX MNXR81381

103. 3-oxoacyl-[acyl-carrier-protein] reductase (n-C12:0), EC 1.1.1.100
   3-Oxododecanoyl-[acyl-carrier protein] + H+ + NADPH <-> (R)-3-Hydroxydodecanoyl-[acyl-carrier protein] + NADP+  (cytosol)
   Genes: HMPREF1342_RS08575
   MetaNetX MNXR68184

104. 3-hydroxyacyl-[acyl-carrier-protein] dehydratase (n-C12:0), EC 4.2.1.59
   (R)-3-Hydroxydodecanoyl-[acyl-carrier protein] -> H2O + trans-Dodec-2-enoyl-[acyl-carrier protein]  (cytosol)
   MetaNetX MNXR68168

105. enoyl-[acyl-carrier-protein] reductase (NADH) (n-C12:0), EC 1.3.1.9
   H+ + NADH + trans-Dodec-2-enoyl-[acyl-carrier protein] -> Dodecanoyl-ACP (n-C12:0ACP) + NAD+  (cytosol)
   Genes: HMPREF1342_RS14105
   MetaNetX MNXR68770

106. 3-oxoacyl-[acyl-carrier-protein] synthase (n-C14:0), EC 2.3.1.41
   Dodecanoyl-ACP (n-C12:0ACP) + H+ + Malonyl-[acyl-carrier protein] -> 3-Oxotetradecanoyl-[acyl-carrier protein] + acyl carrier protein + CO2  (cytosol)
   Genes: HMPREF1342_RS08555 and (HMPREF1342_RS14100 or HMPREF1342_RS08580)
   MetaNetX MNXR81382

107. 3-oxoacyl-[acyl-carrier-protein] reductase (n-C14:0), EC 1.1.1.100
   3-Oxotetradecanoyl-[acyl-carrier protein] + H+ + NADPH <-> (R)-3-Hydroxytetradecanoyl-[acyl-carrier protein] + NADP+  (cytosol)
   Genes: HMPREF1342_RS08575
   MetaNetX MNXR68185

108. 3-hydroxyacyl-[acyl-carrier-protein] dehydratase (n-C14:0), EC 4.2.1.59
   (R)-3-Hydroxytetradecanoyl-[acyl-carrier protein] -> H2O + trans-Tetradec-2-enoyl-[acyl-carrier protein]  (cytosol)
   MetaNetX MNXR68170

109. enoyl-[acyl-carrier-protein] reductase (NADH) (n-C14:0), EC 1.3.1.9
   H+ + NADH + trans-Tetradec-2-enoyl-[acyl-carrier protein] -> Myristoyl-ACP (n-C14:0ACP) + NAD+  (cytosol)
   Genes: HMPREF1342_RS14105
   MetaNetX MNXR68773

110. 3-oxoacyl-[acyl-carrier-protein] synthase (n-C16:0), EC 2.3.1.41
   H+ + Malonyl-[acyl-carrier protein] + Myristoyl-ACP (n-C14:0ACP) -> 3-Oxohexadecanoyl-[acyl-carrier protein] + acyl carrier protein + CO2  (cytosol)
   Genes: (HMPREF1342_RS08580 or HMPREF1342_RS14100) and HMPREF1342_RS08555
   MetaNetX MNXR81383

111. 3-oxoacyl-[acyl-carrier-protein] reductase (n-C16:0), EC 1.1.1.100
   3-Oxohexadecanoyl-[acyl-carrier protein] + H+ + NADPH <-> R-3-hydroxypalmitoyl-[acyl-carrier protein] + NADP+  (cytosol)
   Genes: HMPREF1342_RS08575
   MetaNetX MNXR68186

112. 3-hydroxyacyl-[acyl-carrier-protein] dehydratase (n-C16:0), EC 4.2.1.59
   R-3-hydroxypalmitoyl-[acyl-carrier protein] -> H2O + trans-Hexadec-2-enoyl-[acyl-carrier protein]  (cytosol)
   MetaNetX MNXR68172

113. enoyl-[acyl-carrier-protein] reductase (NADH) (n-C16:0), EC 1.3.1.9
   H+ + NADH + trans-Hexadec-2-enoyl-[acyl-carrier protein] -> NAD+ + Palmitoyl-ACP (n-C16:0ACP)  (cytosol)
   Genes: HMPREF1342_RS14105
   MetaNetX MNXR74372

114. 3-oxoacyl-[acyl-carrier-protein] synthase (n-C18:0), EC 2.3.1.41
   H+ + Malonyl-[acyl-carrier protein] + Palmitoyl-ACP (n-C16:0ACP) -> 3-Oxooctadecanoyl-[acyl-carrier protein] + acyl carrier protein + CO2  (cytosol)
   Genes: HMPREF1342_RS08555 and (HMPREF1342_RS08580 or HMPREF1342_RS14100)
   MetaNetX MNXR79893

115. 3-oxoacyl-[acyl-carrier-protein] reductase (n-C18:0), EC 1.1.1.100
   3-Oxooctadecanoyl-[acyl-carrier protein] + H+ + NADPH <-> (R)-3-Hydroxyoctadecanoyl-[acyl-carrier protein] + NADP+  (cytosol)
   Genes: HMPREF1342_RS08575
   MetaNetX MNXR27735

116. 3-hydroxyacyl-[acyl-carrier-protein] dehydratase (n-C18:0), EC 4.2.1.59
   (R)-3-Hydroxyoctadecanoyl-[acyl-carrier protein] -> H2O + trans-octadec-2-enoyl-[acyl-carrier protein]  (cytosol)
   MetaNetX MNXR27736

117. enoyl-[acyl-carrier-protein] reductase (NADH) (n-C18:0), EC 1.3.1.9
   H+ + NADH + trans-octadec-2-enoyl-[acyl-carrier protein] -> NAD+ + Octadecanoyl-ACP (n-C18:0ACP)  (cytosol)
   Genes: HMPREF1342_RS14105
   MetaNetX MNXR27738

Genes: HMPREF1342_RS08575, HMPREF1342_RS08555, HMPREF1342_RS14100, HMPREF1342_RS08580, HMPREF1342_RS14105, WP_002357164.1, HMPREF1342_RS19065